# Biosynthesis of various plant secondary metabolites - Xanthomonas sp. GW
KEGG pathway xag00999
Organism: Xanthomonas sp. GW (Prokaryotes > Bacteria > other Gammaproteobacteria > Xanthomonas)
Derived from the reference map by orthology, which does not show that the pathway is active here.
Class: Metabolism > Biosynthesis of other secondary metabolites

Reactions
- L-Methionine => S-Adenosyl-L-methionine. Orthophosphate + Diphosphate + S-Adenosyl-L-methionine <=> ATP + L-Methionine + H2O (R00177, EC 2.5.1.6). Catalysed by S-adenosylmethionine synthetase: metK (HEP73_03516).
- cis-beta-D-Glucosyl-2-hydroxycinnamate => cis-2-Hydroxycinnamate. cis-beta-D-Glucosyl-2-hydroxycinnamate + H2O <=> cis-2-Hydroxycinnamate + D-Glucose (R04998, EC 3.2.1.21). Catalysed by beta-glucosidase: HEP73_00522, HEP73_01265, HEP73_01830, HEP73_02465, HEP73_04371.
- 3-Dehydroshikimate => 3,5-Dehydroshikimate. 3-Dehydroshikimate + NADP+ <=> 3,5-Dehydroshikimate + NADPH + H+ (R12885, EC 1.1.1.25). Catalysed by shikimate dehydrogenase: HEP73_00378.
